One subsystem of reconstructor (mishakula-group/BioEMMA_article), a genome-scale metabolic model of an organism or community that the file does not name: 3 reactions and 5 genes.
The model file names no subsystems; reactions are grouped by the subsystem or pathway that their identifiers have in BiGG, VMH, KEGG or MetaCyc, so a group may be only a fragment of its pathway.

reaction | equation | compartment | EC | gene rule | PMID
(5-Glutamyl)-peptide:amino-acid 5-glutamyltransferase | L-3-Cyanoalanine + L-Glutamate <=> gamma-Glutamyl-beta-cyanoalanine + H2O | cytosol | 2.3.2.2 | eco:b3447 | -
(R)-Prunasin beta-D-glucohydrolase | H2O + (R)-Prunasin <=> Mandelonitrile + ALPHA-D-GLUCOSE | cytosol | 3.2.1.118 | eco:b2132 or noa:BKM31_32915 or now:GBF35_11770 or lxy:O159_27230 | -
amygdalin beta-glucosidase | (R)-Prunasin + ALPHA-D-GLUCOSE <=> (R)-Amygdalin + H2O | cytosol | 3.2.1.117 | eco:b2132 or noa:BKM31_32915 or now:GBF35_11770 or lxy:O159_27230 | -

Subsystem: Cyanoamino acid metabolism